One subsystem of NT5052 (franciscozorrilla/melanie_screen_GEMs), a genome-scale metabolic model of an organism or community that the file does not name: 6 reactions and 5 genes.
The model file names no subsystems; reactions are grouped by the subsystem or pathway that their identifiers have in BiGG, VMH, KEGG or MetaCyc, so a group may be only a fragment of its pathway.

1. L-alanine dehydrogenase, EC 1.4.1.1
   L-Alanine + H2O + NAD+ → H+ + NADH + Ammonium + Pyruvate  (cytosol)
   Genes: NZ_JADNLF010000011_1_84

2. Carboxyspermidine dehydrogenase, EC 1.5.1.43
   L-Aspartate 4-semialdehyde + H+ + NADPH + Putrescine → H2O + NADP+ + Carboxyspermidine  (cytosol)
   Genes: NZ_JADNLF010000006_1_184

3. Carboxynorspermidine decarboxylase, EC 4.1.1.96
   H+ + Carboxyspermidine → CO2 + Spermidine  (cytosol)
   Genes: NZ_JADNLF010000003_1_212

4. LL-diaminopimelate aminotransferase, EC 2.6.1.83
   LL-2,6-Diaminoheptanedioate + 2-Oxoglutarate → L-Glutamate + H+ + H2O + 2,3,4,5-Tetrahydrodipicolinate  (cytosol)
   Genes: NZ_JADNLF010000009_1_158

5. Phenylacetate-CoA ligase (hydroxyphenylacetate), EC 6.2.1.-
   ATP + CoA + 4-Hydroxyphenylacetate → AMP + Diphosphate + 4 Hydroxyphenylacetyl CoA C29H42N7O18P3S  (cytosol)
   Genes: NZ_JADNLF010000003_1_181

6. Phenylacetate-CoA ligase (indoleacetate)
   ATP + CoA + Indole 3 acetate → AMP + Diphosphate + S-2-(indol-3-yl)acetyl-CoA  (cytosol)
   Genes: NZ_JADNLF010000003_1_181

Subsystem: Amino Acid Metabolism